# Cardiolipin Biosynthesis CL(18:0/18:1(9Z)/18:0/20:4(5Z,8Z,11Z,14Z)) (SMP0028158, PW029035)

Organism: Homo sapiens
Category: Metabolite Pathway / Metabolic

## Description
Cardiolipin (CL) is an important component of the inner mitochondrial membrane where it constitutes about 20% of the total lipid composition. It is essential for the optimal function of numerous enzymes that are involved in mitochondrial energy metabolism. (Wikipedia) Cardiolipin biosynthesis occurs mainly in the mitochondria, but there also exists an alternative synthesis route for CDP-diacylglycerol that takes place in the endoplasmic reticulum. This second route may supplement this pathway. All membrane-localized enzymes are coloured dark green in the image. First, dihydroxyacetone phosphate (or glycerone phosphate) from glycolysis is used by the cytosolic enzyme glycerol-3-phosphate dehydrogenase [NAD(+)] to synthesize sn-glycerol 3-phosphate. Second, the mitochondrial outer membrane enzyme glycerol-3-phosphate acyltransferase esterifies an acyl-group to the sn-1 position of sn-glycerol 3-phosphate to form 1-acyl-sn-glycerol 3-phosphate (lysophosphatidic acid or LPA). Third, the enzyme 1-acyl-sn-glycerol-3-phosphate acyltransferase converts LPA into phosphatidic acid (PA or 1,2-diacyl-sn-glycerol 3-phosphate) by esterifying an acyl-group to the sn-2 position of the glycerol backbone. PA is then transferred to the inner mitochondrial membrane to continue cardiolipin synthesis. Fourth, magnesium-dependent phosphatidate cytidylyltransferase catalyzes the conversion of PA into CDP-diacylglycerol. Fifth, CDP-diacylglycerol--glycerol-3-phosphate 3-phosphatidyltransferase synthesizes phosphatidylglycerophosphate (PGP). Sixth, phosphatidylglycerophosphatase and protein-tyrosine phosphatase dephosphorylates PGP to form phosphatidylglycerol (PG). Last, cardiolipin synthase catalyzes the synthesis of cardiolipin by transferring a phosphatidyl group from a second CDP-diacylglycerol to PG. It requires a divalent metal cation cofactor.

## Reactions
1. NADH + Dihydroxyacetone phosphate + Hydrogen Ion => NAD + Glycerol 3-phosphate; enzyme: Glycerol-3-phosphate dehydrogenase [NAD(+)], cytoplasmic (GPD1)
2. Stearoyl-CoA + Glycerol 3-phosphate => Coenzyme A + LPA(18:0/0:0); enzyme: Glycerol-3-phosphate acyltransferase 1, mitochondrial (GPAM)
3. LPA(18:0/0:0) + Oleoyl-CoA => Coenzyme A + PA(18:0/18:1(9Z)); enzyme: 1-acyl-sn-glycerol-3-phosphate acyltransferase epsilon (AGPAT5)
4. Cytidine triphosphate + PA(18:0/18:1(9Z)) => CDP-DG(18:0/18:1(9Z)) + Pyrophosphate; enzyme: Phosphatidate cytidylyltransferase 2 (CDS2); EC 2.7.7.41
5. CDP-DG(18:0/18:1(9Z)) + Glycerol 3-phosphate => Cytidine monophosphate + PGP(18:0/18:1(9Z)); enzyme: CDP-diacylglycerol--glycerol-3-phosphate 3-phosphatidyltransferase, mitochondrial (PGS1); EC 2.7.8.5
6. Water + PGP(18:0/18:1(9Z)) => PG(18:0/18:1(9Z)) + Phosphate; enzyme: Phosphatidylglycerophosphatase and protein-tyrosine phosphatase 1 (PTPMT1)
7. PG(18:0/18:1(9Z)) + CDP-DG(18:0/20:4(5Z,8Z,11Z,14Z)) => Cytidine monophosphate + CL(18:0/18:1(9Z)/18:0/20:4(5Z,8Z,11Z,14Z)); enzyme: Cardiolipin synthase (CRLS1)

## Linked pathways
Glycolysis via Dihydroxyacetone phosphate

## Proteins
Phosphatidate cytidylyltransferase 2 (CDS2, O95674); Cardiolipin synthase (CRLS1, Q9UJA2); CDP-diacylglycerol--glycerol-3-phosphate 3-phosphatidyltransferase, mitochondrial (PGS1, Q32NB8); Glycerol-3-phosphate acyltransferase 1, mitochondrial (GPAM, Q9HCL2); Glycerol-3-phosphate dehydrogenase [NAD(+)], cytoplasmic (GPD1, P21695); Phosphatidylglycerophosphatase and protein-tyrosine phosphatase 1 (PTPMT1, Q8WUK0); 1-acyl-sn-glycerol-3-phosphate acyltransferase epsilon (AGPAT5, Q9NUQ2)

## Metabolites
CDP-DG(18:0/18:1(9Z)); CDP-DG(18:0/20:4(5Z,8Z,11Z,14Z)); CL(18:0/18:1(9Z)/18:0/20:4(5Z,8Z,11Z,14Z)); Coenzyme A; Cytidine monophosphate; Cytidine triphosphate; Dihydroxyacetone phosphate; Glycerol 3-phosphate; Hydrogen Ion; LPA(18:0/0:0); NAD; NADH; Oleoyl-CoA; PA(18:0/18:1(9Z)); PG(18:0/18:1(9Z)); PGP(18:0/18:1(9Z)); Phosphate; Pyrophosphate; Stearoyl-CoA; Water

## References
PMID 16678169, PMID 21173190, PMID 22409430, PMID 18238778, PMID 16460752, PMID 24549054, PMID 7772607, PMID 14702039, PMID 17974005